Selenoamino acid metabolism in an organism or community that the file does not name
Subsystem of SRR9220556.asm1 (Gibbons-Lab/2021_microbiome_course_data), a genome-scale metabolic model of an organism or community that the file does not name. It holds 4 reactions and 6 genes.
The model file names no subsystems; reactions are grouped by the subsystem or pathway that their identifiers have in BiGG, VMH, KEGG or MetaCyc, so a group may be only a fragment of its pathway.

1. Selenate adenylyltransferase (SELADT), EC 2.7.7.4
   ATP + H+ + Selenate -> Adenylylselenate + Diphosphate  (cytosol)
   Genes: k141_68_93 or (k141_68_94 and k141_68_95)

2. Adenylyl-selenate kinase (ADSELK), EC 2.7.1.25
   Adenylylselenate + ATP -> 3'-Phosphoadenylylselenate + ADP + H+  (cytosol)
   Genes: k141_68_93 or (k141_68_94 and k141_68_95)

3. O3-Acetyl-L-serine acetate-lyase (adding hydrogen sulfide), cytosol (ACSERL), EC 2.5.1.47
   O-Acetyl-L-serine + Selenide -> Acetate + Selenocysteine  (cytosol)
   Genes: k141_86_141 or k141_86_147

4. Selenocysteine lyase (nadph) (SELCYSLY3)
   Nicotinamide adenine dinucleotide phosphate - reduced + Selenocysteine -> L-Alanine + Nicotinamide adenine dinucleotide phosphate + Selenide  (cytosol)
   Genes: k141_129_167

Genes: k141_86_141, k141_86_147, k141_68_93, k141_68_94, k141_68_95, k141_129_167